SRR9220076.asm1 (Gibbons-Lab/2021_microbiome_course_data): Vitamins and Cofactor Biosynthesis
Organism: an organism or community that the file does not name
8 reactions and 6 genes.
The model file names no subsystems; reactions are grouped by the subsystem or pathway that their identifiers have in BiGG, VMH, KEGG or MetaCyc, so a group may be only a fragment of its pathway.

1. Adenosylcobinamide-phosphate synthase, EC 6.3.1.10
   Adenosyl-cobyric acid + 1-Aminopropan-2-ol + ATP -> Adenosyl cobinamide + ADP + H+ + Phosphate  (cytosol)
   Genes: k141_141_20
   KEGG R07302; MetaNetX MNXR95438

2. Adenosylcobinamide-phosphate synthase, EC 6.3.1.10
   Adenosyl-cobyric acid + D-1-Aminopropan-2-ol O-phosphate + ATP -> Adenosyl cobinamide phosphate + ADP + H+ + Phosphate  (cytosol)
   Genes: k141_141_20 or k141_275_22
   Rhea 21896, 21897; KEGG R06529; MetaNetX MNXR95439

3. Hydroxymethylpyrimidine kinase (CTP)
   4-Amino-5-hydroxymethyl-2-methylpyrimidine + CTP -> 4-Amino-2-methyl-5-phosphomethylpyrimidine + CDP + H+  (cytosol)
   Genes: k141_123_28
   MetaNetX MNXR143165

4. Hydroxymethylpyrimidine kinase (UTP)
   4-Amino-5-hydroxymethyl-2-methylpyrimidine + UTP -> 4-Amino-2-methyl-5-phosphomethylpyrimidine + H+ + UDP  (cytosol)
   Genes: k141_123_28
   MetaNetX MNXR143166

5. Hydroxymethylpyrimidine kinase (GTP)
   4-Amino-5-hydroxymethyl-2-methylpyrimidine + GTP -> 4-Amino-2-methyl-5-phosphomethylpyrimidine + GDP + H+  (cytosol)
   Genes: k141_123_28
   MetaNetX MNXR143167

6. 5,10-methylenetetrahydrofolate reductase (FADH2), EC 1.7.99.5
   FADH2 + H+ + 5,10-Methylenetetrahydrofolate -> 5-Methyltetrahydrofolate + FAD  (cytosol)
   Genes: k141_138_9
   MetaNetX MNXR101753

7. Phosphopantothenate-cysteine ligase, EC 6.3.2.5
   D-4'-Phosphopantothenate + CTP + L-Cysteine -> N-((R)-4-Phosphopantothenoyl)-L-cysteine + CDP + H+ + Phosphate  (cytosol)
   Genes: k141_206_45
   MetaNetX MNXR103118

8. Protoporphyrinogen oxidase (anaerobic, menaquinone)
   3 Menaquinone 8 + Protoporphyrinogen IX -> 3 Menaquinol 8 + Protoporphyrin  (cytosol)
   Genes: k141_238_5
   Rhea 30575, 30576; MetaNetX MNXR103129